Limosilactobacillus_ingluviei_MAG_01_testmultiplegenomes (TheMEMOLab/SalmonMicrobialGenomeAtlas_SMGA): Ubiquinone and other terpenoid-quinone biosynthesis
Organism: Limosilactobacillus ingluviei
12 reactions and 6 genes.

1. S-adenosylmethione:2-demthylmenaquinole methyltransferase (menaquinone 8), EC 2.1.1.163
   2-Demethylmenaquinol 8 + S-Adenosyl-L-methionine => S-Adenosyl-L-homocysteine + proton + Menaquinol 8  (cytosol)
   Genes: Limosilactobacillus_ingluviei_MAG_01__testmultiplegenomes.RAST.CDS.1082

2. isochorismate synthase, EC 5.4.4.2
   chorismate <=> Isochorismate  (cytosol)
   Genes: Limosilactobacillus_ingluviei_MAG_01__testmultiplegenomes.RAST.CDS.709 or Limosilactobacillus_ingluviei_MAG_01__testmultiplegenomes.RAST.CDS.709

3. 2-succinyl-5-enolpyruvyl-6-hydroxy-3-cyclohexene-1-carboxylic-acid synthase
   2-Oxoglutarate + proton + Isochorismate => 2-Succinyl-5-enolpyruvyl-6-hydroxy-3-cyclohexene-1-carboxylate + Carbon dioxide  (cytosol)
   Genes: Limosilactobacillus_ingluviei_MAG_01__testmultiplegenomes.RAST.CDS.708

4. 2-succinyl-6-hydroxy-2,4-cyclohexadiene-1-carboxylate synthase, EC 4.2.99.20
   2-Succinyl-5-enolpyruvyl-6-hydroxy-3-cyclohexene-1-carboxylate => 2-Succinyl-6-hydroxy-2,4-cyclohexadiene-1-carboxylate + Pyruvate  (cytosol)
   Genes: Limosilactobacillus_ingluviei_MAG_01__testmultiplegenomes.RAST.CDS.707

5. 2-octaprenyl-6-methoxyphenol hydroxylase (anaerobic)
   2-Octaprenyl-6-methoxyphenol + 2 ATP + 3 Water + Nicotinamide adenine dinucleotide => 2-Octaprenyl-6-methoxy-1,4-benzoquinol + 2 ADP + 3 proton + Nicotinamide adenine dinucleotide - reduced + 2 hydrogenphosphate  (cytosol)

6. 2-Octaprenyl-6-methoxy-benzoquinol methylase, EC 2.1.1.201
   2-Octaprenyl-6-methoxy-1,4-benzoquinol + S-Adenosyl-L-methionine => 2-Octaprenyl-3-methyl-6-methoxy- 1,4-benzoquinol + S-Adenosyl-L-homocysteine + proton  (cytosol)

7. 2-Octaprenyl-3-methyl-6-methoxy-1,4-benzoquinol hydroxylase (anaerobic)
   2-Octaprenyl-3-methyl-6-methoxy- 1,4-benzoquinol + 2 ATP + 3 Water + Nicotinamide adenine dinucleotide => 2-Octaprenyl-3-methyl-5-hydroxy-6-methoxy-1,4-benzoquinol + 2 ADP + 3 proton + Nicotinamide adenine dinucleotide - reduced + 2 hydrogenphosphate  (cytosol)

8. 3-Dimethylubiquinonol 3-methyltransferase, EC 2.1.1.64
   2-Octaprenyl-3-methyl-5-hydroxy-6-methoxy-1,4-benzoquinol + S-Adenosyl-L-methionine => S-Adenosyl-L-homocysteine + proton + Ubiquinol-8  (cytosol)

9. 2-Octaprenylphenol hydroxylase (anaerobic)
   2-Octaprenylphenol + 2 ATP + 3 Water + Nicotinamide adenine dinucleotide => 2-Octaprenyl-6-hydroxyphenol + 2 ADP + 3 proton + Nicotinamide adenine dinucleotide - reduced + 2 hydrogenphosphate  (cytosol)

10. o-succinylbenzoate-CoA ligase, EC 6.2.1.26
   ATP + Coenzyme A + o-Succinylbenzoate => AMP + Diphosphate + O-Succinylbenzoyl-CoA  (cytosol)
   Genes: Limosilactobacillus_ingluviei_MAG_01__testmultiplegenomes.RAST.CDS.328

11. 1,4-dihydroxy-2-naphthoyl-CoA synthase
   proton + O-Succinylbenzoyl-CoA => 1,4-Dihydroxy-2-naphthoyl-CoA + Water  (cytosol)
   Genes: Limosilactobacillus_ingluviei_MAG_01__testmultiplegenomes.RAST.CDS.327

12. naphthoate synthase, EC 4.1.3.36
   O-Succinylbenzoyl-CoA => Coenzyme A + 1,4-Dihydroxy-2-naphthoate  (cytosol)
   Genes: Limosilactobacillus_ingluviei_MAG_01__testmultiplegenomes.RAST.CDS.327